Cardiolipin Biosynthesis CL(18:4(6Z,9Z,12Z,15Z)/20:4(5Z,8Z,11Z,14Z)/18:1(9Z)/22:6(4Z,7Z,10Z,13Z,16Z,19Z)) (SMP0250018)

Organism: Homo sapiens
Category: Metabolite Pathway / Metabolic

Summary:
Cardiolipin (CL) is an important component of the inner mitochondrial membrane where it constitutes about 20% of the total lipid composition. It is essential for the optimal function of numerous enzymes that are involved in mitochondrial energy metabolism (Wikipedia). Cardiolipin biosynthesis occurs mainly in the mitochondria, but there also exists an alternative synthesis route for CDP-diacylglycerol that takes place in the endoplasmic reticulum. This second route may supplement this pathway. All membrane-localized enzymes are coloured dark green in the image. First, dihydroxyacetone phosphate (or glycerone phosphate) from glycolysis is used by the cytosolic enzyme glycerol-3-phosphate dehydrogenase [NAD(+)] to synthesize sn-glycerol 3-phosphate. Second, the mitochondrial outer membrane enzyme glycerol-3-phosphate acyltransferase esterifies an acyl-group to the sn-1 position of sn-glycerol 3-phosphate to form 1-acyl-sn-glycerol 3-phosphate (lysophosphatidic acid or LPA). Third, the enzyme 1-acyl-sn-glycerol-3-phosphate acyltransferase converts LPA into phosphatidic acid (PA or 1,2-diacyl-sn-glycerol 3-phosphate) by esterifying an acyl-group to the sn-2 position of the glycerol backbone. PA is then transferred to the inner mitochondrial membrane to continue cardiolipin synthesis. Fourth, magnesium-dependent phosphatidate cytidylyltransferase catalyzes the conversion of PA into CDP-diacylglycerol. Fifth, CDP-diacylglycerol--glycerol-3-phosphate 3-phosphatidyltransferase synthesizes phosphatidylglycerophosphate (PGP). Sixth, phosphatidylglycerophosphatase and protein-tyrosine phosphatase dephosphorylates PGP to form phosphatidylglycerol (PG). Last, cardiolipin synthase catalyzes the synthesis of cardiolipin by transferring a phosphatidyl group from a second CDP-diacylglycerol to PG. It requires a divalent metal cation cofactor.

Reactions among these elements:
1. Dihydroxyacetone phosphate + NADH => Glycerol 3-phosphate + NAD; catalysed by Glycerol-3-phosphate dehydrogenase [NAD(+)], cytoplasmic (GPD1)
2. Stearidonoyl-CoA + Glycerol 3-phosphate => Coenzyme A + LysoPA(18:4(6Z,9Z,12Z,15Z)/0:0); catalysed by Glycerol-3-phosphate acyltransferase (GPAM)
3. LysoPA(18:4(6Z,9Z,12Z,15Z)/0:0) + Arachidonyl-CoA => Coenzyme A + PA(18:4(6Z,9Z,12Z,15Z)/20:4(5Z,8Z,11Z,14Z)); catalysed by 1-Acyl-sn-glycerol-3-phosphate acyltransferase epsilon

Proteins:
Glycerol-3-phosphate dehydrogenase [NAD(+)], cytoplasmic (GPD1, P21695); 1-Acyl-sn-glycerol-3-phosphate acyltransferase epsilon (AGPAT5, Q9NUQ2); Phosphatidate cytidylyltransferase 2 (CDS2, O95674); CDP-diacylglycerol--glycerol-3-phosphate 3-phosphatidyltransferase, mitochondrial (PGS1, Q32NB8); Phosphatidylglycerophosphatase and protein-tyrosine phosphatase 1 (PTPMT1, Q8WUK0); Cardiolipin synthase (CRLS1, Q9UJA2); Glycerol-3-phosphate acyltransferase

Genes in the diagram:
GPAM

Metabolites:
Arachidonyl-CoA; CDP-DG(18:1(9Z)/22:6(4Z,7Z,10Z,13Z,16Z,19Z)); Coenzyme A; Cytidine monophosphate; Cytidine triphosphate; Dihydroxyacetone phosphate; Glycerol 3-phosphate; Hydrogen Ion; LysoPA(18:4(6Z,9Z,12Z,15Z)/0:0); NAD; NADH; PA(18:4(6Z,9Z,12Z,15Z)/20:4(5Z,8Z,11Z,14Z)); PG(16:0/16:0); Phosphate; Pyrophosphate; Stearidonoyl-CoA; Water

References:
PMID 16678169, PMID 21173190, PMID 22409430, PMID 16460752, PMID 24549054, PMID 7772607, PMID 14702039, PMID 17974005